519441.6 (emmamglass/Bacterial_Pathogens_GENRE_Database): Pyruvate metabolism
Organism: Streptobacillus moniliformis DSM 12112
5 reactions and 7 genes.
The model file names no subsystems; reactions are grouped by the subsystem or pathway that their identifiers have in BiGG, VMH, KEGG or MetaCyc, so a group may be only a fragment of its pathway.
Gene identifiers with a prefix, such as smf:Smon_0443, appear to be sequence matches in KEGG and can belong to other species.

1. Glyoxalase Ii, EC 3.1.2.6
   (R)-S-Lactoylglutathione + H2O ⇌ GSH + D-Lactate + H+  (cytosol)
   Genes: smf:Smon_0443 or swa:A284_05990 or haxi:HAALTHF_35130n

2. D-Lactate Dehydrogenase, EC 1.1.1.28
   NAD + D-Lactate ⇌ NADH + Pyruvate + H+  (cytosol)
   Genes: smf:Smon_0230

3. NTP:pyruvate O2-phosphotransferase, EC 2.7.1.40
   NTP + Pyruvate ⇌ NDP + Phosphoenolpyruvate + H+  (cytosol)
   Genes: smf:Smon_0413

4. Phosphoenolpyruvate Carboxylase, EC 4.1.1.31
   H2O + CO2 + Phosphoenolpyruvate ⇌ Phosphate + Oxaloacetate + H+  (cytosol)
   Genes: smf:Smon_0707

5. Pyruvate Formate Lyase, EC 2.3.1.54
   CoA + Pyruvate ⇌ Acetyl-CoA + Formate  (cytosol)
   Genes: smf:Smon_1058